AGORA2 Escherichia coli P0298942 4: Fructose and mannose metabolism
Organism: Escherichia coli P0298942 4
18 reactions and 16 genes.

reaction | equation | compartment | EC | gene rule | PMID
D-Fructose 1-Phosphate D-Glyceraldehyde-3-Phosphate-Lyase | D-Fructose 1-phosphate <-> Dihydroxyacetone phosphate + D-Glyceraldehyde | cytosol | 4.1.2.13 | ECP02989424_RS17785 | -
L-fuculose 1-phosphate aldolase | L-Fuculose 1-phosphate <-> Dihydroxyacetone phosphate + (S)-lactaldehyde | cytosol | 4.1.2.17 | ECP02989424_RS17130 | -
Rhamnulose-1-phosphate aldolase | L-Rhamnulose 1-phosphate <-> Dihydroxyacetone phosphate + (S)-lactaldehyde | cytosol | 4.1.2.19 | ECP02989424_RS23260 | -
L-fucose isomerase | L-fucose <-> L-fuculose | cytosol | 5.3.1.25 | ECP02989424_RS17160 | -
L-fuculokinase | ATP + L-fuculose -> ADP + L-Fuculose 1-phosphate + H+ | cytosol | 2.7.1.51 | ECP02989424_RS17165 | -
Hexokinase (D-Mannose:ATP) | ATP + D-Mannose -> ADP + H+ + D-Mannose 6-phosphate | cytosol | 2.7.1.1, 2.7.1.7 | - | -
Mannose-6-Phosphate Isomerase | D-Mannose 6-phosphate <-> D-Fructose 6-phosphate | cytosol | 5.3.1.8 | ECP02989424_RS13360 or ECP02989424_RS10735 | -
mannitol-1-phosphate 5-dehydrogenase | D-Mannitol 1-phosphate + NAD+ <-> D-Fructose 6-phosphate + H+ + NADH | cytosol | 1.1.1.17 | ECP02989424_RS21615 | -
sorbitol-6-phosphate dehydrogenase | NAD+ + D-Sorbitol 6-phosphate <-> D-Fructose 6-phosphate + H+ + NADH | cytosol | 1.1.1.140 | ECP02989424_RS16620 | -
Phosphomannomutase | D-Mannose 1-phosphate <-> D-Mannose 6-phosphate | cytosol | 5.4.2.8 | ECP02989424_RS13355 | -
Mannose-1-Phosphate Guanylyltransferase (GDP) | GDP + H+ + D-Mannose 1-phosphate -> GDP-alpha-D-mannose(2-) + phosphate | cytosol | 2.7.7.22 | ECP02989424_RS13360 | -
GDP-D-Mannose Dehydratase | GDP-alpha-D-mannose(2-) -> GDP-4-dehydro-6-deoxy-alpha-D-mannose(2-) + H2O | cytosol | 4.2.1.47 | ECP02989424_RS13380 | -
GDP-L-Fucose Synthase | GDP-4-dehydro-6-deoxy-alpha-D-mannose(2-) + H+ + NADPH -> GDP-L-fucose(2-) + NADP+ | cytosol | 1.1.1.271 | ECP02989424_RS13375 | -
Alpha-galactosidase (EC 3.2.1.22) | H2O + mannotriose (beta-1,4) <-> D-Galactose + Melibiose | cytosol | 3.2.1.22 | ECP02989424_RS24610 | -
L-rhamnose isomerase | L-Rhamnose <-> L-Rhamnulose | cytosol | 5.3.1.14 | ECP02989424_RS23265 | -
rhamnulokinase | ATP + L-Rhamnulose -> ADP + H+ + L-Rhamnulose 1-phosphate | cytosol | 2.7.1.5 | ECP02989424_RS23270 | -
xylose isomerase | D-glucose <-> D-Fructose | cytosol | 5.3.1.5 | ECP02989424_RS21395 | -
Hexokinase (D-Fructose:ATP) | ATP + D-Fructose -> ADP + D-Fructose 6-phosphate + H+ | cytosol | 2.7.1.1, 2.7.1.4 | - | -

Genes: ECP02989424_RS17785, ECP02989424_RS17160, ECP02989424_RS17165, ECP02989424_RS17130, ECP02989424_RS13375, ECP02989424_RS13380, ECP02989424_RS21615, ECP02989424_RS13360, ECP02989424_RS10735, ECP02989424_RS24610, ECP02989424_RS13355, ECP02989424_RS23265, ECP02989424_RS23270, ECP02989424_RS23260, ECP02989424_RS16620, ECP02989424_RS21395